Valine, leucine and isoleucine degradation in Gardnerella vaginalis
Subsystem of 2702.95 (emmamglass/bacterialvaginosis_interactions), a genome-scale metabolic model of Gardnerella vaginalis. It holds 4 reactions and 3 genes.
The model file names no subsystems; reactions are grouped by the subsystem or pathway that their identifiers have in BiGG, VMH, KEGG or MetaCyc, so a group may be only a fragment of its pathway.
Gene identifiers with a prefix, such as sij:SCIP_0275, appear to be sequence matches in KEGG and can belong to other species.

1. Propionyl-Coa Carboxylase, EC 6.4.1.3
   Propionyl-CoA + ATP + H2CO3 → D-methylmalonyl-CoA + ADP + Phosphate + H+  (cytosol)
   Genes: sij:SCIP_0275 or bado:BBMN23_0282

2. Valine Transaminase, EC 2.6.1.42, 2.6.1.6
   2-Oxoglutarate + L-Valine ⇌ L-Glutamate + 3-Methyl-2-oxobutanoate  (cytosol)
   Genes: blo:BL0852

3. Isoleucine Transaminase, EC 2.6.1.42
   L-Isoleucine + 2-Oxoglutarate ⇌ L-Glutamate + 3MOP  (cytosol)
   Genes: blo:BL0852

4. BRANCHED-CHAINAMINOTRANSFERLEU-RXN, EC 2.6.1.42, 2.6.1.6, 2.6.1.67
   L-Leucine + 2-Oxoglutarate ⇌ 4MOP + L-Glutamate  (cytosol)
   Genes: blo:BL0852

Genes: sij:SCIP_0275, bado:BBMN23_0282, blo:BL0852